Path2Models BMID000000141405: Biosynthesis of type II polyketide products
Organism: Acinetobacter baumannii (strain AYE)
1 reaction and 1 gene.
The model assigns no subsystems; reactions are grouped by the KEGG pathway of their KEGG reaction, so a group may be only a fragment of its pathway. Arrows are two-way because the pipeline did not curate directions.

reaction | equation | compartment | EC | gene rule | PMID
MNXR55427_i: FMNH2:NAD+ oxidoreductase | 2 H(+) + NADH(2-) + flavin mononucleotide ⇌ FMNH2 + NAD(+) | intracellular | 1.5.1.-, 1.5.1.29, 1.5.1.39, 1.5.1.41, 1.5.1.42 | ABAYE0183 | -